AGORA2 Escherichia coli DEC9E: Plant polysaccharide degradation
Organism: Escherichia coli DEC9E
6 reactions and 8 genes.

1. UDP-apiose:apigenin 7-O-beta-D-glucoside 2-O-beta-D-apiofuranosyltransferase
   Apigenin 7-O-beta-D-glucoside + UDP-apiose ⇌ Apigenin 7-O-[beta-D-apiosyl-(1->2)-beta-D-glucoside] + H+ + UDP  (cytosol)
   Genes: BE89_RS22675

2. ATP:L-arabinose 1-phosphotransferase
   L-arabinose + ATP ⇌ ADP + beta-L-Arabinose 1-phosphate  (cytosol)
   Genes: BE89_RS04425 or WP_000144043.1

3. a-galactosidase (melibiose), EC 3.2.1.22
   H2O + Melibiose → D-Galactose + D-glucose  (cytosol)
   Genes: BE89_RS01735

4. a-galactosidase (stachyose), EC 3.2.1.22
   H2O + Stachyose ⇌ D-Galactose + Raffinose  (cytosol)
   Genes: BE89_RS01735

5. Raffinose galactohydrolase, EC 3.2.1.22
   H2O + Raffinose → D-Galactose + Sucrose  (cytosol)
   Genes: BE89_RS01735

6. sucrose hydrolyzing enzyme, EC 3.2.1.26
   H2O + Sucrose → D-Fructose + D-glucose  (cytosol)
   Genes: BE89_RS20995 or WP_000648966.1 or WP_000281537.1 or BE89_RS13905

Genes: BE89_RS22675, BE89_RS04425, WP_000144043.1, BE89_RS01735, BE89_RS20995, WP_000648966.1, WP_000281537.1, BE89_RS13905